Acaryochloris marina MBIC11017 (bernardnguyen/RetSynth): Glyoxylate and dicarboxylate metabolism
Organism: Acaryochloris marina MBIC11017
10 reactions and 10 genes.
The model file names no subsystems; reactions are grouped by the subsystem or pathway that their identifiers have in BiGG, VMH, KEGG or MetaCyc, so a group may be only a fragment of its pathway.

- L-erythro-3-Methylmalyl-CoA ⇌ H2O + Mesaconyl-CoA in the cytosol. rxn03440 (EC 4.2.1.148), encoded by 329726_._14_._peg_._1455.
- ATP + CoA + Oxalate ⇌ PPi + AMP + Oxalyl-CoA in the cytosol. Oxalate:CoA ligase (AMP-forming) (EC 6.2.1.8), encoded by 329726_._14_._peg_._3080.
- 4-Hydroxy-2-oxoglutarate ⇌ Pyruvate + Glyoxalate in the cytosol. 4-hydroxy-2-oxoglutarate glyoxylate-lyase (pyruvate-forming) (EC 4.1.3.16, 4.1.3.42), encoded by (329726_._14_._peg_._4532 and 329726_._14_._peg_._4532) or 329726_._14_._peg_._4532.
- CO2 + 2-Hydroxy-3-oxoadipate ⇌ 2-Oxoglutarate + Glyoxalate + H+ in the cytosol. 2-oxoglutarate:glyoxylate succinaldehydetransferase (decarboxylating) (EC 2.2.1.5), encoded by 329726_._14_._peg_._982.
- 2 L-Glutamate + 2 Oxidizedferredoxin ⇌ 2-Oxoglutarate + L-Glutamine + 2 H+ + 2 Reducedferredoxin in the cytosol. L-Glutamate:ferredoxin oxidoreductase (transaminating) (EC 1.4.7.1), encoded by 329726_._14_._peg_._1495.
- H2O + 10-Formyltetrahydrofolate → Formate + H+ + Tetrahydrofolate in the cytosol. 10-Formyltetrahydrofolate amidohydrolase (EC 3.5.1.10), encoded by 329726_._14_._peg_._4174.
- NAD + Formate → NADH + CO2 in the cytosol. Formate:NAD+ oxidoreductase (EC 1.17.1.9, 1.2.1.2), encoded by 329726_._14_._peg_._7020.
- NAD + Glycine + Tetrahydrofolate ⇌ NADH + CO2 + NH3 + 5-10-Methylenetetrahydrofolate in the cytosol. glycine synthase (EC 1.4.4.2, 1.8.1.4, 2.1.2.10), encoded by 329726_._14_._peg_._4023.
- H2O + 2-Phosphoglycolate → Phosphate + Glycolate in the cytosol. 2-Phosphoglycolate phosphohydrolase (EC 3.1.3.18), encoded by 329726_._14_._peg_._1273.
- O2 + Glycolate → H2O2 + Glyoxalate in the cytosol. Glycolate:oxygen 2-oxidoreductase (EC 1.1.3.15), encoded by 329726_._14_._peg_._946.